Amino sugar and nucleotide sugar metabolism in Escherichia coli (strain K12 / W3110 / ATCC 27325 / DSM 5911)
Subsystem of Path2Models BMID000000140427, a genome-scale metabolic model of Escherichia coli (strain K12 / W3110 / ATCC 27325 / DSM 5911). It holds 49 reactions and 45 genes.
The model assigns no subsystems; reactions are grouped by the KEGG pathway of their KEGG reaction, so a group may be only a fragment of its pathway. Arrows are two-way because the pipeline did not curate directions.

1. GDP-L-fucose:NADP+ 4-oxidoreductase (3,5-epimerizing), EC 1.1.1.271
   H(+) + GDP-4-dehydro-6-deoxy-alpha-D-mannose(2-) + NADPH <=> GDP-beta-L-fucose(2-) + NADP(+)  (intracellular)
   Genes: Y75_p2015

2. UDP-N-acetylmuramate:NADP+ oxidoreductase, EC 1.1.1.158
   H(+) + UDP-N-acetyl-3-O-(1-carboxylatovinyl)-alpha-D-glucosamine + NADPH <=> NADP(+) + UDP-N-acetyl-alpha-D-muramate  (intracellular)
   Genes: Y75_p3220

3. UDP-N-acetylmuramate:NADP+ oxidoreductase, EC 1.1.1.158
   H(+) + NADH(2-) + UDP-N-acetyl-3-O-(1-carboxylatovinyl)-alpha-D-glucosamine <=> UDP-N-acetyl-alpha-D-muramate + NAD(+)  (intracellular)
   Genes: Y75_p3220

4. UDP-glucose:NAD+ 6-oxidoreductase, EC 1.1.1.22
   H2O + UDP-D-glucose(2-) + 2 NAD(+) <=> 3 H(+) + 2 NADH(2-) + UDP-alpha-D-glucuronate(3-)  (intracellular)
   Genes: Y75_p1991

5. UDP-N-acetyl-D-mannosamine:NAD+ 1-oxidoreductase, EC 1.1.1.336
   H2O + 2 NAD(+) + UDP-N-acetyl-alpha-D-mannosamine <=> 3 H(+) + 2 NADH(2-) + UDP-N-acetyl-alpha-D-mannosaminouronate  (intracellular)
   Genes: Y75_p3388

6. R07658, EC 1.1.1.305
   NAD(+) + UDP-alpha-D-glucuronate(3-) <=> NADH(2-) + CO(2) + UDP-beta-L-threo-pentopyranos-4-ulose(2-)  (intracellular)
   Genes: Y75_p2218

7. R07659, EC 2.6.1.87
   UDP-4-amino-4-deoxy-beta-L-arabinose + 2-oxoglutarate <=> UDP-beta-L-threo-pentopyranos-4-ulose(2-) + L-glutamate  (intracellular)
   Genes: Y75_p2216

8. L-glutamine:D-fructose-6-phosphate isomerase (deaminating), EC 2.6.1.16
   L-glutamine zwitterion + beta-D-fructofuranose 6-phosphate(2-) <=> 2-ammonio-2-deoxy-D-glucopyranose 6-phosphate(1-) + L-glutamate  (intracellular)
   Genes: Y75_p3439 or Y75_p0657 or Y75_p1090

9. D-glucosamine-6-phosphate aminohydrolase (ketol isomerizing), EC 3.5.99.6
   H2O + 2-ammonio-2-deoxy-D-glucopyranose 6-phosphate(1-) <=> NH4(+) + beta-D-fructofuranose 6-phosphate(2-)  (intracellular)
   Genes: Y75_p0657 or Y75_p1090 or Y75_p3439

10. alpha-D-Glucose 6-phosphate ketol-isomerase, EC 5.3.1.9
   beta-D-fructofuranose 6-phosphate(2-) <=> alpha-D-glucose 6-phosphate(2-)  (intracellular)
   Genes: Y75_p3912

11. Protein-N(pai)-phosphohistidine:sugar N(pai)-phosphotransferase, EC 2.7.1.69
   2 H(+) + alpha-D-glucose 6-phosphate(2-) + Protein histidine <=> D-glucopyranose + Protein N(pi)-phospho-L-histidine  (intracellular)
   Genes: Y75_p1071 or Y75_p1597 or Y75_p2378

12. Protein-N(pai)-phosphohistidine:sugar N(pai)-phosphotransferase, EC 2.7.1.69
   2 H(+) + D-mannopyranose 6-phosphate(2-) + Protein histidine <=> D-mannopyranose + Protein N(pi)-phospho-L-histidine  (intracellular)
   Genes: Y75_p1792 or Y75_p1793 or Y75_p1794

13. Protein-N(pai)-phosphohistidine:sugar N(pai)-phosphotransferase, EC 2.7.1.69
   2 H(+) + N-acetyl-beta-muramate 6-phosphate + Protein histidine <=> N-acetylmuramate + Protein N(pi)-phospho-L-histidine  (intracellular)
   Genes: Y75_p2378 or Y75_p2390

14. Protein-N(pai)-phosphohistidine:sugar N(pai)-phosphotransferase, EC 2.7.1.69
   2 H(+) + N-acetyl-D-glucosamine 6-phosphate + Protein histidine <=> N-acetyl-D-glucosamine + Protein N(pi)-phospho-L-histidine  (intracellular)
   Genes: Y75_p0658

15. D-Mannitol:NAD+ 2-oxidoreductase, EC 2.7.1.59
   H(+) + N-acetyl-D-glucosamine 6-phosphate + ADP <=> N-acetyl-D-glucosamine + ATP  (intracellular)
   Genes: Y75_p1089

16. chitobiose N-acetylglucosaminohydrolase, EC 3.2.1.52
   N,N'-diacetylchitobiose + H2O <=> 2 N-acetyl-D-glucosamine  (intracellular)
   Genes: Y75_p1077

17. D-Mannitol:NAD+ 2-oxidoreductase, EC 3.2.1.14
   H2O + chitin <=> N-acetyl-D-glucosamine + chitin  (intracellular)
   Genes: Y75_p3838

18. [1,4-(N-Acetyl-beta-D-glucosaminyl)]n glycanohydrolase, EC 3.2.1.14
   H2O + chitin <=> N-acetyl-D-glucosaminide + chitin  (intracellular)
   Genes: Y75_p3838

19. ATP:D-mannose 6-phosphotransferase, EC 2.7.1.1, 2.7.1.7
   H(+) + D-mannopyranose 6-phosphate(2-) + ADP <=> D-mannopyranose + ATP  (intracellular)
   Genes: Y75_p1792 or Y75_p1793 or Y75_p1794

20. alpha-D-Glucose 1-phosphate 1,6-phosphomutase, EC 5.4.2.10, 5.4.2.2, 5.4.2.5, 5.4.2.6, 5.4.2.8
   alpha-D-glucose 6-phosphate(2-) <=> alpha-D-glucose 1-phosphate(2-)  (intracellular)
   Genes: Y75_p0667

21. UTP:alpha-D-glucose-1-phosphate uridylyltransferase, EC 2.7.7.9
   H(+) + diphosphate(3-) + UDP-D-glucose(2-) <=> H(+) + UTP (3-) + alpha-D-glucose 1-phosphate(2-)  (intracellular)
   Genes: Y75_p1209 or Y75_p2005

22. UDP-glucose:alpha-D-galactose-1-phosphate uridylyltransferase, EC 2.7.7.12
   alpha-D-galactose 1-phosphate(2-) + UDP-D-glucose(2-) <=> alpha-D-glucose 1-phosphate(2-) + UDP-alpha-D-galactose  (intracellular)
   Genes: Y75_p0731

23. ATP:alpha-D-glucose-1-phosphate adenylyltransferase, EC 2.7.7.27
   H(+) + ATP + alpha-D-glucose 1-phosphate(2-) <=> diphosphate(3-) + ADP-D-glucose  (intracellular)
   Genes: Y75_p3747

24. GTP:alpha-D-mannose-1-phosphate guanylyltransferase, EC 2.7.7.13
   H(+) + GTP + alpha-D-mannose 1-phosphate(2-) <=> diphosphate(3-) + GDP-alpha-D-mannose  (intracellular)
   Genes: Y75_p2012

25. GDP-mannose 4,6-hydro-lyase (GDP-4-dehydro-6-deoxy-D-mannose-forming), EC 4.2.1.47
   H2O + GDP-4-dehydro-6-deoxy-alpha-D-mannose(2-) <=> GDP-alpha-D-mannose  (intracellular)
   Genes: Y75_p2016

26. GDP:D-mannose-1-phosphate guanylyltransferase, EC 2.7.7.22
   H(+) + GDP-alpha-D-mannose + phosphate <=> H(+) + GDP(2-) + alpha-D-mannose 1-phosphate(2-)  (intracellular)
   Genes: Y75_p2012

27. D-mannose 6-phosphate 1,6-phosphomutase, EC 5.4.2.8
   alpha-D-mannose 1-phosphate(2-) <=> D-mannopyranose 6-phosphate(2-)  (intracellular)
   Genes: Y75_p2011

28. D-mannose-6-phosphate aldose-ketose-isomerase, EC 5.3.1.8
   beta-D-fructofuranose 6-phosphate(2-) <=> D-mannopyranose 6-phosphate(2-)  (intracellular)
   Genes: Y75_p1589

29. UTP:N-acetyl-alpha-D-glucosamine-1-phosphate uridylyltransferase, EC 2.7.7.23
   H(+) + diphosphate(3-) + UDP-N-acetyl-alpha-D-glucosamine(2-) <=> H(+) + UTP (3-) + N-acetyl-alpha-D-glucosamine 1-phosphate(2-)  (intracellular)
   Genes: Y75_p3438

30. Acetyl-CoA:D-glucosamine-1-phosphate N-acetyltransferase, EC 2.3.1.157
   H(+) + CoA + N-acetyl-alpha-D-glucosamine 1-phosphate(2-) <=> acetyl-CoA(4-) + alpha-D-glucosamine 1-phosphate(1-)  (intracellular)
   Genes: Y75_p3438

31. acetyl-CoA:D-glucosamine-6-phosphate N-acetyltransferase, EC 2.3.1.4
   H(+) + CoA + N-acetyl-D-glucosamine 6-phosphate <=> acetyl-CoA(4-) + 2-ammonio-2-deoxy-D-glucopyranose 6-phosphate(1-)  (intracellular)
   Genes: Y75_p0656

32. N-Acetyl-D-glucosamine-6-phosphate amidohydrolase, EC 3.5.1.25
   H2O + N-acetyl-D-glucosamine 6-phosphate <=> acetate + 2-ammonio-2-deoxy-D-glucopyranose 6-phosphate(1-)  (intracellular)
   Genes: Y75_p0656

33. D-Glucosamine 1-phosphate 1,6-phosphomutase, EC 5.4.2.10, 5.4.2.2
   alpha-D-glucosamine 1-phosphate(1-) <=> 2-ammonio-2-deoxy-D-glucopyranose 6-phosphate(1-)  (intracellular)
   Genes: Y75_p3096

34. UTP:alpha-D-galactose-1-phosphate uridylyltransferase, EC 2.7.7.10
   H(+) + diphosphate(3-) + UDP-alpha-D-galactose <=> H(+) + UTP (3-) + alpha-D-galactose 1-phosphate(2-)  (intracellular)
   Genes: Y75_p0731

35. ATP:D-galactose 1-phosphotransferase, EC 2.7.1.6
   H(+) + alpha-D-galactose 1-phosphate(2-) + ADP <=> ATP + D-galactopyranose  (intracellular)
   Genes: Y75_p0730

36. UDP-glucose 4-epimerase, EC 5.1.3.2
   UDP-D-glucose(2-) <=> UDP-alpha-D-galactose  (intracellular)
   Genes: Y75_p0732

37. ATP:alpha-D-glucose 6-phosphotransferase, EC 2.7.1.1, 2.7.1.2
   H(+) + alpha-D-glucose 6-phosphate(2-) + ADP <=> ATP + alpha-D-glucose  (intracellular)
   Genes: Y75_p2355

38. Polyphosphate:D-glucose 6-phosphotransferase, EC 2.7.1.63
   an oligophosphate + alpha-D-glucose <=> an oligophosphate + alpha-D-glucose 6-phosphate(2-)  (intracellular)
   Genes: Y75_p2355

39. ATP:D-fructose 6-phosphotransferase, EC 2.7.1.1, 2.7.1.4
   H(+) + ADP + beta-D-fructofuranose 6-phosphate(2-) <=> beta-D-fructofuranose + ATP  (intracellular)
   Genes: Y75_p0383

40. UDP-N-acetyl-D-glucosamine 2-epimerase, EC 3.2.1.-, 3.2.1.183, 5.1.3.14
   H2O + UDP-N-acetyl-alpha-D-glucosamine(2-) <=> H(+) + UDP + N-acetyl-alpha-D-mannosamine  (intracellular)
   Genes: Y75_p3389

41. ATP:N-acyl-D-mannosamine 6-phosphotransferase, EC 2.7.1.59, 2.7.1.60
   H(+) + N-acetyl-D-mannosamine-6-phosphate + ADP <=> ATP + N-acetyl-alpha-D-mannosamine  (intracellular)
   Genes: Y75_p3142

42. D-Mannitol:NAD+ 2-oxidoreductase, EC 4.1.3.3
   pyruvate + N-acetyl-alpha-D-mannosamine <=> N-acetylneuraminate  (intracellular)
   Genes: Y75_p3145

43. R07660, EC 2.1.2.13
   H(+) + UDP-4-deoxy-4-formamido-beta-L-arabinose + (6S)-5,6,7,8-tetrahydrofolate <=> UDP-4-amino-4-deoxy-beta-L-arabinose + 10-formyltetrahydrofolate(2-)  (intracellular)
   Genes: Y75_p2218

44. UDP-4-deoxy-4-formamido-L-arabinose:undecaprenyl-phosphate 4-deoxy-4-formamido-L-arabinosyltransferase, EC 2.4.2.-, 2.7.8.30, 2.7.8.-
   UDP-4-deoxy-4-formamido-beta-L-arabinose + ditrans,octacis-undecaprenyl phosphate <=> 4-deoxy-4-formamido-alpha-L-arabinopyranosyl di-trans,octa-cis-undecaprenyl phosphate + UDP  (intracellular)
   Genes: Y75_p2217

45. UDP-N-acetyl-D-glucosamine 2-epimerase, EC 5.1.3.14
   UDP-N-acetyl-alpha-D-glucosamine(2-) <=> UDP-N-acetyl-alpha-D-mannosamine  (intracellular)
   Genes: Y75_p3389

46. Phosphoenolpyruvate:UDP-N-acetyl-D-glucosamine 1-carboxyvinyl-transferase, EC 2.5.1.7
   UDP-N-acetyl-alpha-D-glucosamine(2-) + phosphoenolpyruvate <=> UDP-N-acetyl-3-O-(1-carboxylatovinyl)-alpha-D-glucosamine + phosphate  (intracellular)
   Genes: Y75_p3109

47. N-Acetyl-D-glucosamine 6-phosphate 2-epimerase, EC 5.1.3.9
   N-acetyl-D-glucosamine 6-phosphate <=> N-acetyl-D-mannosamine-6-phosphate  (intracellular)
   Genes: Y75_p3143

48. N-acetylmuramate 6-phosphate hydro-lyase (N-acetyl-D-glucosamine 6-phosphate forming), EC 4.2.1.126
   (R)-lactate + N-acetyl-D-glucosamine 6-phosphate <=> N-acetyl-beta-muramate 6-phosphate + H2O  (intracellular)
   Genes: Y75_p2389

49. D-xylose xylohydrolase, EC 3.2.1.37
   H2O + 1,4-beta-D-Xylan <=> D-xylose + 1,4-beta-D-Xylan  (intracellular)
   Genes: Y75_p0263